# Cardiolipin Biosynthesis CL(12:0/14:1(9Z)/14:1(9Z)/20:0) (SMP0005798, PW006596)

Organism: Saccharomyces cerevisiae
Category: Metabolite Pathway / Metabolic

## Description
The biosynthesis of cardiolipin (CL) begins in the endoplasmic reticulum. Glycerone phosphate interacts with an NADPH resulting in the release of NADP and glycerol 3-phosphate. Glycerol 3-phosphate reacts with glycerol-3-phosphate O-acyltransferase resulting in the release of 1-acyl-sn-glycerol 3-phosphate (lysophosphatidic acid or LysoPA). The resulting compound reacts with an acyl-CoA via lysophosphatidate acyltransferase, resulting in the release of a phosphatidic acid (PA or 1,2-diacyl-sn-glycerol 3-phosphate). Phosphatidic acid is transported to the mitochondrial outer membrane. Once in, it gets transported into the mitochondrial inner membrane. The phosphatidic acid reacts with cytidine triphosphate through a phosphatidate cytidyltransferase resulting in the release of a CDP-diacylglycerol (CDP-DG). The resulting compound reacts with a glycerol 3-phosphate through a CDP-diacylglycerol-glycerol-3-phosphate 3-phosphatidyltransferase resulting in the release of cytidine monophosphate and phosphatidylglycerophosphate (PGP). PGP reacts with phosphatidylglycerophosphatase GEP4 resulting in the release of phosphatidylglycerol (PG). PG reacts with a CDP-DG through a cardiolipin synthase resulting in the release of CL and cytidine monophosphate. Cardiolipin remodelling begins with the removal of an acyl chain to form 1-monolysocardiolipin (1-MLCL) via the lipase Cld1p. This is followed by the enzyme Taz1p transferring an acyl chain from a phospholipid (e.g. phosphatidylcholine) to reform cardiolipin.

## Reactions
1. Hydrogen Ion + Glycerone phosphate + NADPH => NADP + Glycerol 3-phosphate
2. (2E)-Hexadecenoyl-CoA + Glycerol 3-phosphate => Coenzyme A + 1-palmitoylglycerol 3-phosphate; catalysed by Glycerol-3-phosphate O-acyltransferase (GPT2, SCT1)
3. Palmityl-CoA + 1-palmitoylglycerol 3-phosphate => Coenzyme A + PA(12:0/14:1(9Z)); catalysed by oleoyl-CoA: lysophosphatidate acyltransferase (LOA1, ALE1, TGL4, SLC1, TGL5)
4. Transport: PA(12:0/14:1(9Z)) [Mitochondrial Outer Membrane] => PA(12:0/14:1(9Z)) [Inner Membrane]; transporter: Ups1/Mdm35p heterodimer (UPS1, MDM35)
5. Transport: PA(12:0/14:1(9Z)) [Endoplasmic Reticulum] => PA(12:0/14:1(9Z)) [Mitochondrial Outer Membrane]; transporter: ERMES COMPLEX (MMM1, MDM12, MDM10, MDM34)
6. PA(12:0/14:1(9Z)) + Cytidine triphosphate + Hydrogen Ion => CDP-DG(12:0/14:1(9Z)) + Pyrophosphate; catalysed by Phosphatidate cytidylyltransferase (CDS1, TAM41); EC 2.7.7.41
7. CDP-DG(12:0/14:1(9Z)) + Glycerol 3-phosphate => Cytidine monophosphate + PGP(16:0/16:0) + Hydrogen Ion; catalysed by CDP-diacylglycerol--glycerol-3-phosphate 3-phosphatidyltransferase (PGS1); EC 2.7.8.5
8. Water + PGP(16:0/16:0) => PG(16:0/16:0) + Phosphate; catalysed by Phosphatidylglycerophosphatase GEP4, mitochondrial (GEP4); EC 3.1.3.27
9. PG(16:0/16:0) + CDP-DG(14:1(9Z)/20:0) => Cytidine monophosphate + Hydrogen Ion + CL(12:0/14:1(9Z)/14:1(9Z)/20:0); catalysed by Cardiolipin synthase (CMP-forming) (CRD1); EC 2.7.8.41
10. CL(12:0/14:1(9Z)/14:1(9Z)/20:0) => CL(12:0/14:1(9Z)/14:1(9Z)/20:0) (the change is not specified)
11. CL(12:0/14:1(9Z)/14:1(9Z)/20:0) => 1-MLCL(0:0/12:0/14:1(9Z)/14:1(9Z)); catalysed by lipase Cldp1 (CENPK1137D_3078)
12. 1-MLCL(0:0/12:0/14:1(9Z)/14:1(9Z)) => 2-MLCL(12:0/14:1(9Z)/14:1(9Z)/0:0)
13. 2-MLCL(12:0/14:1(9Z)/14:1(9Z)/0:0) => 2-MLCL(12:0/14:1(9Z)/14:1(9Z)/0:0) (the change is not specified)
14. 2-MLCL(12:0/14:1(9Z)/14:1(9Z)/0:0) => CL(12:0/14:1(9Z)/14:1(9Z)/20:0); catalysed by transacylase Taz1p (CENPK1137D_1833)

## Proteins
Glycerol-3-phosphate O-acyltransferase 2 (GPT2, P36148); Glycerol-3-phosphate O-acyltransferase 1 (SCT1, P32784); acyl-CoA:lyso-phospholipid acyltransferase (ALE1, Q08548); Probable 1-acyl-sn-glycerol-3-phosphate acyltransferase (SLC1, P33333); Lipase 4 (TGL4, P36165); Lysophosphatidic acid:oleoyl-CoA acyltransferase 1 (LOA1, Q06508); Lipase 5 (TGL5, Q12043); CDP-diacylglycerol--glycerol-3-phosphate 3-phosphatidyltransferase (PGS1, P25578); Phosphatidate cytidylyltransferase, mitochondrial (TAM41, P53230); Phosphatidylglycerophosphatase GEP4, mitochondrial (GEP4, P38812); Protein UPS1, mitochondrial (UPS1, Q05776); Mitochondrial distribution and morphology protein 34 (MDM34, P53083); Phosphatidate cytidylyltransferase (CDS1, P38221); Mitochondrial distribution and morphology protein 35 (MDM35, O60200); Maintenance of mitochondrial morphology protein 1 (MMM1, P41800); Mitochondrial distribution and morphology protein 10 (MDM10, P18409); Mitochondrial distribution and morphology protein 12 (MDM12, Q92328); Cardiolipin synthase (CMP-forming) (CRD1, Q07560); lipase Cldp1 (CENPK1137D_3078, N1P9W4); transacylase Taz1p (CENPK1137D_1833, N1NWI7)

## Metabolites
(2E)-Hexadecenoyl-CoA; 1-MLCL(0:0/12:0/14:1(9Z)/14:1(9Z)); 1-palmitoylglycerol 3-phosphate; 2-MLCL(12:0/14:1(9Z)/14:1(9Z)/0:0); CDP-DG(12:0/14:1(9Z)); CDP-DG(14:1(9Z)/20:0); CL(12:0/14:1(9Z)/14:1(9Z)/20:0); Coenzyme A; Cytidine monophosphate; Cytidine triphosphate; Glycerol 3-phosphate; Glycerone phosphate; Hydrogen Ion; NADP; NADPH; PA(12:0/14:1(9Z)); PG(16:0/16:0); PGP(16:0/16:0); Palmityl-CoA; Phosphate; Pyrophosphate; Water

## References
PMID 8196651, PMID 7961476, PMID 15210723, PMID 7476212, PMID 8789261, PMID 9169874, PMID 11544256, PMID 8196765, PMID 24374639, PMID 7608137, PMID 1332308, PMID 8972579, PMID 8203164